Pathway: Pinene, camphor and geraniol degradation - Bacillus sp. YP1
KEGG pathway bacy00907
Organism: Bacillus sp. YP1 (Prokaryotes > Bacteria > Bacilli > Bacillus)
Projected from a reference pathway through KEGG orthologs, so not all of it need apply to this organism.
Class: Metabolism > Metabolism of terpenoids and polyketides

Reactions
* 3-Hydroxy-3-(4-methylpent-3-en-1-yl)glutaryl-CoA => 7-Methyl-3-oxo-6-octenoyl-CoA. 3-Hydroxy-3-(4-methylpent-3-en-1-yl)glutaryl-CoA <=> 7-Methyl-3-oxo-6-octenoyl-CoA + Acetate (R08090, EC 4.1.3.4). Catalysed by hydroxymethylglutaryl-CoA lyase: QF06_08185.
* 7-Methyl-3-oxo-6-octenoyl-CoA => 5-Methylhex-4-enoyl-CoA. 7-Methyl-3-oxo-6-octenoyl-CoA + CoA <=> 5-Methylhex-4-enoyl-CoA + Acetyl-CoA (R08091, EC 2.3.1.16). Catalysed by acetyl-CoA acyltransferase: QF06_14740.
* 5-Methyl-3-oxo-4-hexenoyl-CoA => 3-Methylcrotonyl-CoA. 5-Methyl-3-oxo-4-hexenoyl-CoA + CoA <=> 3-Methylcrotonyl-CoA + Acetyl-CoA (R08095, EC 2.3.1.16). Catalysed by acetyl-CoA acyltransferase: QF06_14740.
